SRR9222281.asm1 (Gibbons-Lab/2021_microbiome_course_data): Polyprenyl Metabolism
Organism: an organism or community that the file does not name
6 reactions and 4 genes.
The model file names no subsystems; reactions are grouped by the subsystem or pathway that their identifiers have in BiGG, VMH, KEGG or MetaCyc, so a group may be only a fragment of its pathway.

reaction | equation | compartment | EC | gene rule | PMID
HMEDS | 2-C-methyl-D-erythritol 2,4-cyclodiphosphate + 2 Reduced ferredoxin => 2 Oxidized ferredoxin + H2O + Hmbpp c | cytosol | - | k141_9_68 | -
HMEDR | 2 H+ + Hmbpp c + NADH => H2O + Isopentenyl diphosphate + NAD+ | cytosol | - | k141_1585_56 | -
Decaprenyl synthase | Farnesyl diphosphate + 7 Isopentenyl diphosphate => All trans Decaprenyl diphosphate + 7 Diphosphate | cytosol | 2.5.1.91 | k141_1585_196 or k141_481_172 | -
Undecaprenyl-diphosphate synthase | All trans Decaprenyl diphosphate + Isopentenyl diphosphate + H+ => Diphosphate + Undecaprenyl diphosphate | cytosol | - | k141_1585_196 | -
IPDPUDCT | Geranylgeranyl diphosphate + 7 Isopentenyl diphosphate + H+ => 7 Diphosphate + Undecaprenyl diphosphate | cytosol | - | k141_1585_196 | -
2C-methyl-D-erythritol 2,4 cyclodiphosphate dehydratase | 2-C-methyl-D-erythritol 2,4-cyclodiphosphate + H+ => 1-hydroxy-2-methyl-2-(E)-butenyl 4-diphosphate + H2O | cytosol | - | k141_9_68 | -